Retinol metabolism in Ligilactobacillus murinus
Subsystem of Lactobacillus murinus strain UBA3411 (Tjmoutinho/Lactobacillus), a genome-scale metabolic model of Ligilactobacillus murinus. It holds 4 reactions and 4 genes.
The model file names no subsystems; reactions are grouped by the subsystem or pathway that their identifiers have in BiGG, VMH, KEGG or MetaCyc, so a group may be only a fragment of its pathway.

1. Palmitoyl-CoA:retinol O-acyltransferase, EC 2.3.1.76
   Palmitoyl-CoA + Retinol ⇌ CoA + Retinol palmitate  (cytosol)
   Genes: 1622_._17_._peg_._1057

2. Acyl-CoA:retinol O-acyltransferase, EC 2.3.1.76
   Retinol + Acyl-CoA ⇌ CoA + H+ + Retinyl ester  (cytosol)
   Genes: 1622_._17_._peg_._1057

3. Retinol:NAD+ oxidoreductase, EC 1.1.1.1, 1.1.1.105
   NAD + Retinol ⇌ NADH + H+ + Retinal  (cytosol)
   Genes: 1622_._17_._peg_._109 or 1622_._17_._peg_._184 or 1622_._17_._peg_._800

4. Palmitoyl-CoA:retinol O-acyltransferase, EC 2.3.1.76
   Palmitoyl-CoA + 11-cis-Retinol ⇌ CoA + 11-cis-Retinyl palmitate  (cytosol)
   Genes: 1622_._17_._peg_._1057

Genes: 1622_._17_._peg_._1057, 1622_._17_._peg_._109, 1622_._17_._peg_._184, 1622_._17_._peg_._800